Alternate Carbon, Levulinate Metabolism in an organism or community that the file does not name
Subsystem of SRR9220472.asm1 (Gibbons-Lab/2021_microbiome_course_data), a genome-scale metabolic model of an organism or community that the file does not name. It holds 7 reactions and 1 gene.
The model file names no subsystems; reactions are grouped by the subsystem or pathway that their identifiers have in BiGG, VMH, KEGG or MetaCyc, so a group may be only a fragment of its pathway.

- 4 Oxopentanoate + ATP + CoA => 4 Oxopentanoyl CoA + AMP + Diphosphate in the cytosol. Levulinate CoA ligase, no gene assigned.
- 4 Oxopentanoyl CoA + H+ + NADH => 4 Hydroxypentanoyl CoA + NAD+ in the cytosol. 4 Oxopentanoyl CoA 4 dehydrogenase (NAD), encoded by k141_7_188.
- 4 Hydroxypentanoyl CoA + ATP => 4 Phosphooxypentanoyl CoA + ADP + H+ in the cytosol. 4 Hydroxypentanoyl CoA kinase, no gene assigned.
- 4 Phosphooxypentanoyl CoA => 3 Pentenoyl CoA + Phosphate in the cytosol. 4 (Phosphooxy pentanoyl CoA mutase, no gene assigned.
- 3 Pentenoyl CoA <=> 2 Pentenoyl CoA in the cytosol. 4 (Phosphooxy pentanoyl CoA mutase, no gene assigned.
- 2 Pentenoyl CoA + H2O => 3-Hydroxypentoyl-CoA in the cytosol. 4 (Phosphooxy pentanoyl CoA mutase, no gene assigned.
- 4 Oxopentanoyl CoA + H+ + NADPH => 4 Hydroxypentanoyl CoA + NADP+ in the cytosol. 4 Oxopentanoyl CoA 4 dehydrogenase (NADP), encoded by k141_7_188.